One subsystem of AGORA2 Bacillus cereus NVH0597 99, a genome-scale metabolic model of Bacillus cereus NVH0597 99, version 2.01: 3 reactions and 8 genes.

- Geranyl diphosphate + H2O <=> (3R)-Linalool + Diphosphate in the cytosol. geranyl-diphosphate diphosphate-lyase [(3R)-linalool-forming], encoded by WP_000684755.1 or BC059799_RS09510.
- H2O + NAD+ + trans-Citral <=> Geranic acid + 2 H+ + NADH in the cytosol. geranial:NAD+ oxidoreductase, encoded by BC059799_RS27370 or BC059799_RS13875 or WP_001990406.1 or WP_038356895.1.
- 3-Hydroxy-5-methylhex-4-enoyl-CoA + NAD+ <=> 5-Methyl-3-oxo-4-hexenoyl-CoA + H+ + NADH in the cytosol. 3-hydroxy-5-methylhex-4-enoyl-CoA:NAD+ oxidoreductase, encoded by WP_001990820.1 or BC059799_RS16885.

Subsystem: Geraniol degradation